blankName (saracardoso/Metabolic_Models): Pyruvate metabolism
Organism: Homo sapiens
33 reactions and 47 genes.

1. MAR01568, EC 1.2.1.4, 1.2.1.5
   acetaldehyde + H2O + NAD+ -> acetate + 2 H+ + NADH  (cytosol)
   Genes: ALDH3B1 or ALDH3A1 or ALDH3B2 or ALDH1A3
   Evidence: PMID 11790142, 2060039, 2549038, 4387261, 8155713, 8328987 Closed in the default model.

2. MAR04087, EC 1.1.1.38, 1.1.1.39
   malate + NAD+ -> CO2 + NADH + pyruvate  (mitochondria)
   Genes: ME2 or ME3
   Evidence: PMID 15989682, 16171388, 4407365, 4778267, 7757881, 8106447 Closed in the default model.

3. MAR04143, EC 6.4.1.1
   ATP + HCO3- + pyruvate -> ADP + H+ + OAA + Pi  (mitochondria)
   Genes: PC
   Evidence: PMID 12437512, 7918683 Closed in the default model.

4. MAR04103, EC 4.1.1.32
   GTP + OAA -> CO2 + GDP + PEP  (mitochondria)
   Genes: PCK2
   Evidence: PMID 11851336, 14505680, 728402, 8325643, 8645161

5. MAR04280, EC 1.1.1.27
   H+ + NADH + pyruvate <-> L-lactate + NAD+  (mitochondria)
   Genes: LDHB or LDHA or UEVLD or LDHC or LDHAL6A or LDHAL6B
   Evidence: PMID 12042361, 17045662, 7449128, 9927705, 18253497

6. MAR04089, EC 1.1.1.38, 1.1.1.40
   malate + NADP+ -> CO2 + NADPH + pyruvate  (cytosol)
   Genes: RWDD2A or ME1
   Evidence: PMID 15989682, 16171388, 1935931, 4407365, 4778267, 7757881, 8106447 Closed in the default model.

7. MAR08512, EC 1.1.2.4
   D-lactate + NAD+ <-> H+ + NADH + pyruvate  (cytosol)
   Genes: LDHD

8. MAR04091, EC 1.1.1.38, 1.1.1.40
   malate + NADP+ -> CO2 + NADPH + pyruvate  (mitochondria)
   Genes: ME2 or ME3
   Evidence: PMID 15989682, 16171388, 1935931, 4407365, 4778267, 7757881, 8106447 Closed in the default model.

9. MAR04093, EC 3.1.2.1
   acetyl-CoA + H2O -> acetate + CoA + H+  (cytosol)
   Genes: ACOT12
   Evidence: PMID 11322891, 12545200, 16951743, 34392, 6151837, 7696329 Closed in the default model.

10. MAR04095, EC 3.1.2.1
   acetyl-CoA + H2O -> acetate + CoA + H+  (mitochondria)
   Genes: ACOT12
   Evidence: PMID 11322891, 12545200, 16951743, 34392, 6151837, 7696329 Closed in the default model.

11. MAR04101, EC 4.1.1.32
   GTP + OAA -> CO2 + GDP + PEP  (cytosol)
   Genes: PCK1
   Evidence: PMID 11851336, 14505680, 728402, 8325643, 8645161

12. MAR04193, EC 2.7.1.40
   CDP + H+ + PEP -> CTP + pyruvate  (cytosol)
   Genes: PKM or PKLR
   Evidence: PMID 1009117, 7154942 Closed in the default model.

13. MAR08498
   acetone + H+ + NADPH + O2 -> H2O + hydroxyacetone + NADP+  (cytosol)
   Genes: CYP2E1

14. MAR08499
   H+ + hydroxyacetone + NADPH + O2 -> 2 H2O + methylglyoxal + NADP+  (cytosol)
   Genes: CYP2E1

15. MAR03853, EC 4.4.1.5
   GSH + methylglyoxal -> (R)-S-lactoylglutathione  (cytosol)
   Genes: GLO1 or GLOD4

16. MAR03857, EC 3.1.2.6
   (R)-S-lactoylglutathione + H2O -> D-lactate + GSH + H+  (cytosol)
   Genes: HAGH or HAGHL

17. MAR03859, EC 1.1.2.4
   D-lactate [cytosol] + 2 ferricytochrome C [mitochondria] -> 2 ferrocytochrome C [mitochondria] + 2 H+ [cytosol] + pyruvate [cytosol]
   Genes: LDHD or CYB5D1 Closed in the default model.

18. MAR08502, EC 1.1.1.1
   (R)-S-lactoylglutathione + H+ + NADH <-> D-lactaldehyde + GSH + NAD+  (cytosol)
   Genes: ADHFE1 or ADH6 or ADH1A or ADH7 or ADH1B or ADH5 or ADH4 or ADH1C

19. MAR08504, EC 1.2.1.3
   D-lactaldehyde + H2O + NAD+ -> D-lactate + 2 H+ + NADH  (cytosol)
   Genes: ALDH3A2 or ALDH2 or ALDH1B1 or ALDH9A1 or ALDH7A1 Closed in the default model.

20. MAR08509, EC 1.1.1.21, 1.1.1.2
   D-lactaldehyde + H+ + NADPH -> NADP+ + propane-1,2-diol  (cytosol)
   Genes: AKR7A2 or AKR1B1 or AKR1A1

21. MAR08507
   NAD+ + propane-1,2-diol -> D-lactaldehyde + H+ + NADH  (cytosol)
   Genes: ADHFE1 or ADH6 or PTGR3 or ADH1A or ADH7 or ADH1B or ADH5 or ADH4 or ADH1C Closed in the default model.

22. MAR08508
   NAD+ + propane-1,2-diol -> H+ + lactaldehyde + NADH  (cytosol)
   Genes: ADHFE1 or ADH6 or PTGR3 or ADH1A or ADH7 or ADH1B or ADH5 or ADH4 or ADH1C Closed in the default model.

23. MAR03855, EC 1.1.1.21
   H+ + lactaldehyde + NADPH -> NADP+ + propane-1,2-diol  (cytosol)
   Genes: AKR1B1 or AKR1B10 Closed in the default model.

24. MAR08503, EC 1.2.1.4, 1.2.1.5
   H2O + lactaldehyde + NAD+ -> 2 H+ + L-lactate + NADH  (cytosol)
   Genes: ALDH3B1 or ALDH3A2 or ALDH3A1 or ALDH3B2 or ALDH9A1 or ALDH7A1 or ALDH1A3 Closed in the default model.

25. MAR08514, EC 1.1.2.4
   2 ferricytochrome C [mitochondria] + L-lactate [cytosol] -> 2 ferrocytochrome C [mitochondria] + 2 H+ [cytosol] + pyruvate [cytosol]
   Genes: LDHD or CYB5D1 Closed in the default model.

26. MAR03854, EC 1.1.1.21
   H+ + methylglyoxal + NADH -> lactaldehyde + NAD+  (cytosol)
   Genes: AKR1B1 or AKR1B10 Closed in the default model.

27. MAR08497, EC 1.1.1.21, 1.1.1.2
   H+ + methylglyoxal + NADPH -> hydroxyacetone + NADP+  (cytosol)
   Genes: AKR7A2 or AKR1B1 or AKR1A1

28. MAR08500, EC 1.1.1.21, 1.1.1.2
   H+ + hydroxyacetone + NADPH -> NADP+ + propane-1,2-diol  (cytosol)
   Genes: AKR7A2 or AKR1B1 or AKR1A1

29. MAR08501, EC 1.1.1.79, 1.1.1.81
   H+ + methylglyoxal + NADPH -> D-lactaldehyde + NADP+  (cytosol)
   Genes: GRHPR

30. MAR08506, EC 1.2.1.3
   H2O + lactaldehyde + NAD+ -> 2 H+ + L-lactate + NADH  (mitochondria)
   Genes: ALDH3A2 or ALDH2 or ALDH1B1 or ALDH9A1 or ALDH7A1 Closed in the default model.

31. MAR08511, EC 3.1.2.6
   (R)-S-lactoylglutathione + H2O -> D-lactate + GSH + H+  (mitochondria)
   Genes: HAGH or HAGHL

32. MAR08516
   DHAP -> methylglyoxal + Pi  (cytosol)
   Genes: AUH Closed in the default model.

33. MAR08517, EC 4.2.3.3
   GAP -> methylglyoxal + Pi  (cytosol) Closed in the default model.

Genes: ALDH3B1, ALDH3A1, ALDH3B2, ALDH1A3, GLO1, GLOD4, AKR1B1, AKR1B10, HAGH, HAGHL, LDHD, CYB5D1, ME2, ME3, RWDD2A, ME1, ACOT12, PCK1, PCK2, PC, PKM, PKLR, AKR7A2, AKR1A1, CYP2E1, GRHPR, ADHFE1, ADH6, ADH1A, ADH7, ADH1B, ADH5, ADH4, ADH1C, ALDH3A2, ALDH9A1, ALDH7A1, ALDH2, ALDH1B1, PTGR3, AUH, LDHB, LDHA, UEVLD, LDHC, LDHAL6A, LDHAL6B